Methionine and cysteine metabolism in Enterococcus faecium EnGen0318
Subsystem of AGORA2 Enterococcus faecium EnGen0318, a genome-scale metabolic model of Enterococcus faecium EnGen0318, version 2.01. It holds 20 reactions and 35 genes.

1. Methyltransferase, EC 2.1.1.-
   5 Methyltetrahydropteroyltri L glutamate + S-Adenosyl-L-homocysteine + H+ <-> S-Adenosyl-L-methionine + Tetrahydropteroyltri L glutamate  (cytosol)
   Genes: WP_002348738.1

2. S-adenosyl-L-methionine:S-adenosyl-L-methionine 3-amino-3-carboxypropyltransferase
   3 S-Adenosyl-L-methionine <-> 3 5-Methylthioadenosine + 4 H+ + Nicotianamine  (cytosol)
   Genes: UKI_RS17355 or WP_002348751.1

3. Adenosylhomocysteinase, EC 3.3.1.1
   S-Adenosyl-L-homocysteine + H2O <-> Adenosine + L-homocysteine  (cytosol)
   Genes: UKI_RS09880 or WP_002291217.1 or E6A31_RS06975 or UKI_RS16370 or WP_002286292.1 or E6A31_RS02235

4. Cystathionine Beta-Synthase, EC 4.2.1.22
   L-homocysteine + L-serine -> L-cystathionine + H2O  (cytosol)
   Genes: 1158648.3.2097_5.peg or 1158648.3.505_8.peg

5. Cystathionine G-Lyase, EC 4.4.1.1
   L-cystathionine + H2O -> 2-Oxobutanoate + L-cysteine + Ammonium  (cytosol)
   Genes: UKI_RS09680

6. O-succinylhomoserine lyase (elimination), reversible, EC 4.2.99.9
   H2O + O-Succinyl-L-homoserine <-> 2-Oxobutanoate + H+ + Ammonium + Succinate  (cytosol)
   Genes: WP_002289438.1

7. O-succinylhomoserine lyase reversible, EC 4.2.99.9
   L-cysteine + O-Succinyl-L-homoserine <-> L-cystathionine + H+ + Succinate  (cytosol)
   Genes: WP_002289438.1

8. cystathionine b-lyase, EC 4.4.1.8
   L-cystathionine + H2O -> L-homocysteine + Ammonium + Pyruvate  (cytosol)
   Genes: UKI_RS09535

9. 5 methyltetrahydropteroyltriglutamate homocysteine S methyltransferase, EC 2.1.1.14
   5 Methyltetrahydropteroyltri L glutamate + L-homocysteine -> L-methionine + Tetrahydropteroyltri L glutamate  (cytosol)
   Genes: 1158648.3.1806_20.peg or 1158648.3.736_20.peg

10. Methionine Adenosyltransferase, EC 2.5.1.6
   ATP + H2O + L-methionine -> S-Adenosyl-L-methionine + phosphate + Diphosphate  (cytosol)
   Genes: UKI_RS14670

11. L-methionine-S-oxide reductase, reversible, EC 1.8.4.13, 1.8.4.14
   L-Methionine Sulfoxide + Reduced thioredoxin <-> H2O + L-methionine + Oxidized thioredoxin  (cytosol)
   Genes: UKI_RS18290 or UKI_RS13900 or UKI_RS12350 or UKI_RS13800

12. cysteine synthase (Thiosulfate), EC 2.5.1.47
   O-Acetyl-L-serine + Reduced thioredoxin + thiosulfate(2-) <-> Acetate + L-cysteine + H+ + Sulfite + Oxidized thioredoxin  (cytosol)
   Genes: WP_002348751.1 or UKI_RS17355

13. Cysteine Desulfhydrase, EC 4.4.1.1
   L-cysteine + H2O -> Hydrogen sulfide + Ammonium + Pyruvate  (cytosol)
   Genes: UKI_RS09680 or UKI_RS09535

14. cysteine synthase, EC 2.5.1.47
   O-Acetyl-L-serine + Hydrogen sulfide -> Acetate + L-cysteine + H+  (cytosol)
   Genes: 1158648.3.2097_5.peg or 1158648.3.505_8.peg

15. 3-sulfolactate bisulfite-lyase
   3-Sulfolactate <-> H+ + Pyruvate + Sulfite  (cytosol)
   Genes: gloA or E6A31_RS07350 or UKI_RS05850

16. S-adenosylhomocysteine nucleosidase reversible, EC 3.2.2.9
   S-Adenosyl-L-homocysteine + H2O <-> Adenine + S-Ribosyl-L-homocysteine  (cytosol)
   Genes: UKI_RS10020 and UKI_RS10020

17. S-ribosylhomocysteine cleavage enzyme, EC 4.4.1.21
   S-Ribosyl-L-homocysteine -> 4,5-dihydroxy-2,3-pentanedione + L-homocysteine  (cytosol)
   Genes: UKI_RS09675

18. 3-Mercaptolactate:NAD+ Oxidoreductase, EC 1.1.1.27
   3-Mercaptolactate + NAD+ <-> H+ + 3-mercaptopyruvate + NADH  (cytosol)
   Genes: E6A31_RS06465 or E6A31_RS12500 or UKI_RS13295 or UKI_RS17065

19. Serine acetyltransferase (EC 2.3.1.30)
   Acetyl-CoA + L-serine -> O-Acetyl-L-serine + CoA  (cytosol)
   Genes: 1158648.3.1179_2.peg or 1158648.3.1200_1.peg or 1158648.3.512_3.peg

20. L-Serine Ammonia-Lyase Ec:4.3.1.17
   L-serine -> Ammonium + Pyruvate  (cytosol)
   Genes: UKI_RS08630 and UKI_RS08635

Genes: WP_002348738.1, UKI_RS09880, WP_002291217.1, E6A31_RS06975, UKI_RS16370, WP_002286292.1, E6A31_RS02235, UKI_RS10020, UKI_RS17355, WP_002348751.1, UKI_RS09680, UKI_RS09535, 1158648.3.2097_5.peg, 1158648.3.505_8.peg, E6A31_RS06465, E6A31_RS12500, UKI_RS13295, UKI_RS17065, UKI_RS14670, UKI_RS18290, UKI_RS13900, UKI_RS12350, UKI_RS13800, 1158648.3.1806_20.peg, 1158648.3.736_20.peg, UKI_RS09675, 1158648.3.1179_2.peg, 1158648.3.1200_1.peg, 1158648.3.512_3.peg, WP_002289438.1, gloA, E6A31_RS07350, UKI_RS05850, UKI_RS08630, UKI_RS08635